Fatty Acid Biosynthesis (SMP0428743)

Organism: Prevotella veroralis DSM 19559 = JCM 6290
Category: Metabolite Pathway / Metabolic
Propagated by homology from SMP0000919

Description
The fatty acid biosynthesis starts from acetyl-CoA reacting either with a holo-[acp] through a 3-oxoacyl-[acp] synthase 3 resulting in an acetyl-[acp] or react with hydrogen carbonate through an ATP driven acetyl-CoA carboxylase resulting in a malonyl-CoA. Malonyl-CoA reacts with a holo-acp] through a malonyl-CoA-ACP transacylase resulting in a malonyl-[acp]. This compound can react with a KASI protein resulting in an acetyl-[acp]. A malonyl-[acp] can also react with an acetyl-[acp] through KASI and KASII or with acetyl-CoA through a beta-ketoacyl-ACP synthase to produce an acetoacetyl-[acp]. An acetoacetyl-[acp] is also known as a 3-oxoacyl-[acp]. A 3-oxoacyl-[acp] is reduced through a NDPH mediated 3-oxoacyl-[acp] reductase resulting in a (3R)-3-hydroxyacyl-[acp] (R3 hydroxydecanoyl-[acp]) which can either join the fatty acid metabolism, be dehydrated by an 3R-hydroxymyristoyl-[acp] dehydratase to produce a trans-2-enoyl-[acp] or be dehydrated by a hydroxydecanoyl-[acp] to produce a trans-delta2 decenoyl-[acp]. Trans-2-enoyl-[acp] is reduced by a NADH driven enoyl-[acp] reductase resulting in a 2,3,4-saturated fatty acyl-[acp]. This product then reacts with malonyl-[acp] through KASI and KASII resulting in a holo-acyl carrier protein and a 3- oxoacyl-[acp]. Trans-delta2 decenoyl-[acp] reacts with a 3-hydroxydecanoyl-[acp] dehydrase producing a cis-delta 3-decenoyl-ACP. This product then reacts with KASI to produce a 3-oxo-cis-delta5-dodecenoyl-[acp], which in turn is reduced by a NADPH driven 3-oxoacyl-[acp] resulting in a 3R-hydroxy cis delta5-dodecenoyl-acp. This product is dehydrated by a (3R)-hydroxymyristoyl-[acp] dehydratase resulting in a trans-delta 3- cis-delta 5-dodecenoyl-[acp] which in turn is reduced by a NADH driven enoyl-[acp] reductase resulting in a cis-delta5-dodecenoyl-acp which becomes a metabolite of fatty acid metabolism